sitosterol degradation to androstenedione in an organism or community that the file does not name
Subsystem of L_lactis_NZ9000 (DriesClose/Validation-PaRMMoSaHN), a genome-scale metabolic model of an organism or community that the file does not name. It holds 22 reactions and 1 gene.

- CoA + 3-Oxoadipyl-CoA -> Acetyl-CoA + Succinyl-CoA in the cytosol. Succinyl-CoA:acetyl-CoA C-acyltransferase (EC 2.3.1.9, 2.3.1.16), encoded by KDHFCO_04870.
- Acetyl-CoA + Propionyl-CoA <-> CoA + 2-Methylacetoacetyl-CoA in the cytosol. acetyl-CoA:propanoyl-CoA 2-C-acetyltransferase (EC 2.3.1.9, 2.3.1.16), encoded by KDHFCO_04870.
- Acetyl-CoA + Butyryl-CoA <-> CoA + 3-Oxohexanoyl-CoA in the cytosol. butanoyl-CoA:acetyl-CoA C-butanoyltransferase (EC 2.3.1.9, 2.3.1.16), encoded by KDHFCO_04870.
- Acetyl-CoA + Octanoyl-CoA <-> CoA + 3-Oxodecanoyl-CoA in the cytosol. Octanoyl-CoA:acetyl-CoA C-acyltransferase (EC 2.3.1.9, 2.3.1.16), encoded by KDHFCO_04870.
- Acetyl-CoA + Myristoyl-CoA <-> CoA + 3-Oxopalmitoyl-CoA in the cytosol. myristoyl-CoA:acetylCoA C-myristoyltransferase (EC 2.3.1.9, 2.3.1.16), encoded by KDHFCO_04870.
- Acetyl-CoA + Decanoyl-CoA <-> CoA + 3-Oxododecanoyl-CoA in the cytosol. Decanoyl-CoA:acetyl-CoA C-acyltransferase (EC 2.3.1.9, 2.3.1.16), encoded by KDHFCO_04870.
- Acetyl-CoA + Hexanoyl-CoA <-> CoA + 3-Oxooctanoyl-CoA in the cytosol. Hexanoyl-CoA:acetyl-CoA C-acyltransferase (EC 2.3.1.9, 2.3.1.16), encoded by KDHFCO_04870.
- CoA + Benzoyl acetyl-CoA <-> H+ + Acetyl-CoA + Benzoyl-CoA in the cytosol. rxn03796 (EC 2.3.1.9, 2.3.1.16), encoded by KDHFCO_04870.
- Acetyl-CoA + Acyl-CoA <-> CoA + 3-Oxoacyl-CoA in the cytosol. Acyl-CoA:acetyl-CoA C-acyltransferase (EC 2.3.1.9, 2.3.1.16), encoded by KDHFCO_04870.
- Acetyl-CoA + Lauroyl-CoA <-> CoA + 3-Oxotetradecanoyl-CoA in the cytosol. Lauroyl-CoA:acetyl-CoA C-acyltransferase (EC 2.3.1.9, 2.3.1.16), encoded by KDHFCO_04870.
- Acetyl-CoA + OPC6-CoA <-> CoA + 3-Oxo-OPC8-CoA in the cytosol. rxn07681 (EC 2.3.1.9, 2.3.1.16), encoded by KDHFCO_04870.
- Acetyl-CoA + OPC4-CoA <-> CoA + 3-Oxo-OPC6-CoA in the cytosol. rxn07685 (EC 2.3.1.9, 2.3.1.16), encoded by KDHFCO_04870.
- Acetyl-CoA + (+)-7-Isojasmonic acid CoA <-> CoA + 3-Oxo-OPC4-CoA in the cytosol. rxn07689 (EC 2.3.1.9, 2.3.1.16), encoded by KDHFCO_04870.
- Acetyl-CoA + (4Z,7Z,10Z,13Z,16Z,19Z)-Docosahexaenoyl-CoA <-> CoA + (6Z,9Z,12Z,15Z,18Z,21Z)-3-Oxotetracosahexa-6,9,12,15,18,21-enoyl-CoA in the cytosol. rxn07727 (EC 2.3.1.9, 2.3.1.16), encoded by KDHFCO_04870.
- Acetyl-CoA + (4Z,7Z,10Z,13Z,16Z)-Docosapentaenoyl-CoA <-> CoA + (6Z,9Z,12Z,15Z,18Z)-3-Oxotetracosapenta-6,9,12,15,18-enoyl-CoA in the cytosol. rxn07743 (EC 2.3.1.9, 2.3.1.16), encoded by KDHFCO_04870.
- CoA + 7-Methyl-3-oxo-6-octenoyl-CoA <-> Acetyl-CoA + 5-Methylhex-4-enoyl-CoA in the cytosol. 7-methyl-3-oxo-6-octenoyl-CoA:acetyl-CoA C-acyltransferase (EC 2.3.1.9, 2.3.1.16), encoded by KDHFCO_04870.
- CoA + 5-Methyl-3-oxo-4-hexenoyl-CoA <-> H+ + Acetyl-CoA + Dimethylacryloyl-CoA in the cytosol. 3-methylcrotonyl-CoA:acetyl-CoA C-acyltransferase (EC 2.3.1.9, 2.3.1.16), encoded by KDHFCO_04870.
- CoA + 3-Oxostearoyl-CoA -> H+ + Acetyl-CoA + Palmitoyl-CoA in the cytosol. 3-ketoacyl-CoA thiolase (EC 2.3.1.9, 2.3.1.16), encoded by KDHFCO_04870.
- Propionyl-CoA + Choloyl-CoA <-> CoA + 3alpha,7alpha,12alpha-Trihydroxy-5beta-24-oxocholestanoyl-CoA in the cytosol. 3alpha,7alpha,12alpha-trihydroxy-5beta-cholanoyl-CoA:propanoyl-CoA C-acyltransferase (EC 2.3.1.176, 2.3.1.154), no gene assigned.
- CoA + 3alpha,7alpha-Dihydroxy-5beta-24-oxocholestanoyl-CoA -> Propionyl-CoA + Chenodeoxyglycocholoyl-CoA in the cytosol. acetyl-CoA C-acyltransferase, putative / 3-ketoacyl-CoA thiolase, putative (EC 2.3.1.9, 2.3.1.16), encoded by KDHFCO_04870.
- Propionyl-CoA + 4,8,12-Trimethyltridecanoyl-CoA <-> CoA + 3-Oxopristanoyl-CoA in the cytosol. 4,8,12-Trimethyltridecanoyl-CoA:propanoyl-CoA C2-4,8,12-trimethyltridecanoyltransferase (EC 2.3.1.176, 2.3.1.154), no gene assigned.
- Propionyl-CoA + Chenodeoxycholoyl-CoA <-> CoA + 3alpha,7alpha-Dihydroxy-5beta-24-oxocholestanoyl-CoA in the cytosol. Propanoyl-CoA:acetyl-CoA C-acyltransferase (EC 2.3.1.176, 2.3.1.154), no gene assigned.